tRNA charging in an organism or community that the file does not name
Subsystem of Generated by homology with MetaCyc database (JunGeng/Microbiota-D3), a genome-scale metabolic model of an organism or community that the file does not name. It holds 18 reactions and 18 genes.

1. lysinemdashtRNA ligase (LYSINE--TRNA-LIGASE-RXN), EC 6.1.1.6
   ATP + L-lysine + LYS-tRNAs → AMP + Charged-LYS-tRNAs + diphosphate  (system)
   Genes: WP_024853424.1
   Rhea 20793; KEGG R03658

2. valinemdashtRNA ligase (VALINE--TRNA-LIGASE-RXN), EC 6.1.1.9
   ATP + L-valine + VAL-tRNAs → AMP + Charged-VAL-tRNAs + diphosphate  (system)
   Genes: WP_024853079.1
   Rhea 10705; KEGG R03665

3. threoninemdashtRNA ligase (THREONINE--TRNA-LIGASE-RXN), EC 6.1.1.3
   ATP + L-threonine + THR-tRNAs → AMP + Charged-THR-tRNAs + diphosphate  (system)
   Genes: WP_024852518.1
   Rhea 24625; KEGG R03663

4. glutamatemdashtRNA ligase;glutamyl-tRNAGlu synthetase (GLURS-RXN), EC 6.1.1.17
   ATP + L-glutamate + GLT-tRNAs → AMP + Charged-GLT-tRNAs + diphosphate  (system)
   Genes: WP_024854541.1
   Rhea 23541; KEGG R05578

5. asparaginemdashtRNA ligase;asparaginyl-tRNA synthetase (ASPARAGINE--TRNA-LIGASE-RXN), EC 6.1.1.22
   L-asparagine + ASN-tRNAs + ATP → AMP + Charged-ASN-tRNAs + diphosphate  (system)
   Genes: WP_024853840.1
   Rhea 11181; KEGG R03648

6. methioninemdashtRNA ligase (METHIONINE--TRNA-LIGASE-RXN), EC 6.1.1.10
   ATP + ALA-tRNAs + L-methionine → AMP + Charged-MET-tRNAs + diphosphate  (system)
   Genes: WP_081741099.1
   Rhea 13482; KEGG R03659

7. isoleucinemdashtRNA ligase (ISOLEUCINE--TRNA-LIGASE-RXN), EC 6.1.1.5
   ATP + L-isoleucine + ILE-tRNAs → AMP + Charged-ILE-tRNAs + diphosphate  (system)
   Genes: WP_024853681.1
   Rhea 11061; KEGG R03656

8. tryptophanmdashtRNA ligase (TRYPTOPHAN--TRNA-LIGASE-RXN), EC 6.1.1.2
   ATP + L-tryptophan + TRP-tRNAs → AMP + Charged-TRP-tRNAs + diphosphate  (system)
   Genes: WP_024854162.1
   Rhea 24081; KEGG R03664

9. glutaminyl-tRNA synthetase;glutaminemdashtRNA ligase (GLUTAMINE--TRNA-LIGASE-RXN), EC 6.1.1.18
   ATP + L-glutamine + GLN-tRNAs → AMP + Charged-GLN-tRNAs + diphosphate  (system)
   Genes: WP_009243851.1
   Rhea 20122; KEGG R03652

10. aspartyl-tRNAAsp synthetase;aspartatemdashtRNA ligase;aspartyl-tRNA synthetase (ASPARTATE--TRNA-LIGASE-RXN), EC 6.1.1.12
   ASP-tRNAs + ATP + L-aspartate → AMP + Charged-ASP-tRNAs + diphosphate  (system)
   Genes: WP_024854354.1
   Rhea 19650; KEGG R05577

11. methioninemdashtRNA ligase (RXN-16165), EC 6.1.1.10
   ATP + ALA-tRNAs + L-methionine → AMP + L-methionyl-tRNA(fMet) + diphosphate  (system)
   Genes: WP_081741099.1

12. alaninemdashtRNA ligase (ALANINE--TRNA-LIGASE-RXN), EC 6.1.1.7
   ALA-tRNAs + ATP + L-alanine → AMP + Charged-ALA-tRNAs + diphosphate  (system)
   Genes: WP_024854710.1
   Rhea 12541; KEGG R03038

13. phenylalaninemdashtRNA ligase (PHENYLALANINE--TRNA-LIGASE-RXN), EC 6.1.1.20
   ATP + L-phenylalanine + PHE-tRNAs → AMP + Charged-PHE-tRNAs + diphosphate  (system)
   Genes: WP_009244457.1 or WP_024854394.1
   Rhea 19414; KEGG R03660

14. leucinemdashtRNA ligase (LEUCINE--TRNA-LIGASE-RXN), EC 6.1.1.4
   ATP + L-leucine + LEU-tRNAs → AMP + Charged-LEU-tRNAs + diphosphate  (system)
   Genes: WP_024854437.1
   Rhea 11689; KEGG R03657

15. tyrosinemdashtRNA ligase (TYROSINE--TRNA-LIGASE-RXN), EC 6.1.1.1
   ATP + L-tyrosine + TYR-tRNAs → AMP + Charged-TYR-tRNAs + diphosphate  (system)
   Genes: WP_022038406.1
   Rhea 10221; KEGG R02918

16. L-serine:tRNASer ligase (AMP-forming);seryl-tRNAser synthetase (SERINE--TRNA-LIGASE-RXN), EC 6.1.1.11
   ATP + L-serine + SER-tRNAs → AMP + Charged-SER-tRNAs + diphosphate  (system)
   Genes: WP_024853656.1
   Rhea 12293; KEGG R03662

17. cysteinemdashtRNA ligase (CYSTEINE--TRNA-LIGASE-RXN), EC 6.1.1.16
   ATP + L-cysteine + CYS-tRNAs → AMP + Charged-CYS-tRNAs + diphosphate  (system)
   Genes: WP_024852535.1
   Rhea 17774; KEGG R03650

18. argininemdashtRNA ligase (ARGININE--TRNA-LIGASE-RXN), EC 6.1.1.19
   L-arginine + ARG-tRNAs + ATP → AMP + Charged-ARG-tRNAs + diphosphate  (system)
   Genes: WP_024853022.1
   Rhea 20302; KEGG R03646

Genes: WP_024853424.1, WP_024853079.1, WP_024852518.1, WP_024854541.1, WP_024853840.1, WP_081741099.1, WP_024853681.1, WP_024854162.1, WP_009243851.1, WP_024854354.1, WP_024854710.1, WP_009244457.1, WP_024854394.1, WP_024854437.1, WP_022038406.1, WP_024853656.1, WP_024852535.1, WP_024853022.1